119856.8 (emmamglass/Bacterial_Pathogens_GENRE_Database): Benzoate degradation
Organism: Francisella tularensis subsp. tularensis
5 reactions and 5 genes.
The model file names no subsystems; reactions are grouped by the subsystem or pathway that their identifiers have in BiGG, VMH, KEGG or MetaCyc, so a group may be only a fragment of its pathway.
The model names genes by KEGG entries, such as fmi:F0R74_09860. These are probably homologs, not this organism's own genes.

reaction | equation | compartment | EC | gene rule | PMID
rxn02483_c: 4-Carboxymuconolactone carboxy-lyase | 4-Carboxymuconolactone + H+ -> CO2 + 3-oxoadipate-enol-lactone | cytosol | 4.1.1.44 | fmi:F0R74_09860 | -
rxn02144_c: 4-Carboxymethylbut-3-en-4-olide enol-lactonohydrolase | 3-oxoadipate-enol-lactone + H2O <-> 3-Oxoadipate + H+ | cytosol | 3.1.1.24 | shal:SHALO_1878 | -
rxn07630_c: rxn07630 | 4-Oxalomesaconate <-> 4-Carboxy-2-hydroxyhexa-2,4-dienedioate | cytosol | 5.3.3.10 | pig:EGT29_21015 | -
rxn03617_c: 3-hydroxypimeloyl-CoA:NAD+ oxidoreductase | 3-Hydroxypimelyl-CoA + NAD <-> 3-Ketopimelyl-CoA + NADH + H+ | cytosol | 1.1.1.259 | ftd:AS84_1067 | -
rxn03866_c: dicarboxylate 3oxoacyl-coa thiolase (c7:0) | 3-Ketopimelyl-CoA + CoA <-> Acetyl-CoA + Glutaryl-CoA | cytosol | 2.3.1.- | ftd:AS84_1066 | -